Organism: Saccharomyces cerevisiae
Category: Metabolite Pathway / Metabolic

Description:
The biosynthesis of cardiolipin (CL) begins in the endoplasmic reticulum. Glycerone phosphate interacts with an NADPH resulting in the release of NADP and glycerol 3-phosphate. Glycerol 3-phosphate reacts with glycerol-3-phosphate O-acyltransferase resulting in the release of 1-acyl-sn-glycerol 3-phosphate (lysophosphatidic acid or LysoPA). The resulting compound reacts with an acyl-CoA via lysophosphatidate acyltransferase, resulting in the release of a phosphatidic acid (PA or 1,2-diacyl-sn-glycerol 3-phosphate). Phosphatidic acid is transported to the mitochondrial outer membrane. Once in, it gets transported into the mitochondrial inner membrane. The phosphatidic acid reacts with cytidine triphosphate through a phosphatidate cytidyltransferase resulting in the release of a CDP-diacylglycerol (CDP-DG). The resulting compound reacts with a glycerol 3-phosphate through a CDP-diacylglycerol-glycerol-3-phosphate 3-phosphatidyltransferase resulting in the release of cytidine monophosphate and phosphatidylglycerophosphate (PGP). PGP reacts with phosphatidylglycerophosphatase GEP4 resulting in the release of phosphatidylglycerol (PG). PG reacts with a CDP-DG through a cardiolipin synthase resulting in the release of CL and cytidine monophosphate. Cardiolipin remodelling begins with the removal of an acyl chain to form 1-monolysocardiolipin (1-MLCL) via the lipase Cld1p. This is followed by the enzyme Taz1p transferring an acyl chain from a phospholipid (e.g. phosphatidylcholine) to reform cardiolipin.

Proteins:
Glycerol-3-phosphate O-acyltransferase 2 (GPT2, P36148); Glycerol-3-phosphate O-acyltransferase 1 (SCT1, P32784); acyl-CoA:lyso-phospholipid acyltransferase (ALE1, Q08548); Probable 1-acyl-sn-glycerol-3-phosphate acyltransferase (SLC1, P33333); Lipase 4 (TGL4, P36165); Lysophosphatidic acid:oleoyl-CoA acyltransferase 1 (LOA1, Q06508); Lipase 5 (TGL5, Q12043); CDP-diacylglycerol--glycerol-3-phosphate 3-phosphatidyltransferase (PGS1, P25578); Phosphatidate cytidylyltransferase, mitochondrial (TAM41, P53230); Phosphatidylglycerophosphatase GEP4, mitochondrial (GEP4, P38812); Protein UPS1, mitochondrial (UPS1, Q05776); Mitochondrial distribution and morphology protein 34 (MDM34, P53083); Phosphatidate cytidylyltransferase (CDS1, P38221); Mitochondrial distribution and morphology protein 35 (MDM35, O60200); Maintenance of mitochondrial morphology protein 1 (MMM1, P41800); Mitochondrial distribution and morphology protein 10 (MDM10, P18409); Mitochondrial distribution and morphology protein 12 (MDM12, Q92328); Cardiolipin synthase (CMP-forming) (CRD1, Q07560); lipase Cldp1 (CENPK1137D_3078, N1P9W4); transacylase Taz1p (CENPK1137D_1833, N1NWI7)

Metabolites:
(2E)-Hexadecenoyl-CoA; 1-MLCL(0:0/16:0/16:0/16:0); 1-palmitoylglycerol 3-phosphate; 2-MLCL(16:0/16:0/16:0/0:0); CDP-DG(14:1(11Z)/16:0); CDP-DG(16:0/16:0); CL(14:1(11Z)/16:0/16:1(9Z)/22:1(11Z)); Coenzyme A; Cytidine monophosphate; Cytidine triphosphate; Glycerol 3-phosphate; Glycerone phosphate; Hydrogen Ion; NADP; NADPH; PA(14:1(11Z)/16:0); PG(14:1(11Z)/16:0); PGP(14:1(11Z)/16:0); Palmityl-CoA; Phosphate; Pyrophosphate; Water

Steps:
1. Hydrogen Ion + Glycerone phosphate + NADPH => NADP + Glycerol 3-phosphate
2. (2E)-Hexadecenoyl-CoA + Glycerol 3-phosphate => Coenzyme A + 1-palmitoylglycerol 3-phosphate; enzyme: Glycerol-3-phosphate O-acyltransferase (GPT2, SCT1)
3. Palmityl-CoA + 1-palmitoylglycerol 3-phosphate => Coenzyme A + PA(14:1(11Z)/16:0); enzyme: oleoyl-CoA: lysophosphatidate acyltransferase (LOA1, ALE1, TGL4, SLC1, TGL5)
4. Transport: PA(14:1(11Z)/16:0) [Mitochondrial Outer Membrane] => PA(14:1(11Z)/16:0) [Inner Membrane]; transporter: Ups1/Mdm35p heterodimer (UPS1, MDM35)
5. Transport: PA(14:1(11Z)/16:0) [Endoplasmic Reticulum] => PA(14:1(11Z)/16:0) [Mitochondrial Outer Membrane]; transporter: ERMES COMPLEX (MMM1, MDM12, MDM10, MDM34)
6. PA(14:1(11Z)/16:0) + Cytidine triphosphate + Hydrogen Ion => CDP-DG(14:1(11Z)/16:0) + Pyrophosphate; enzyme: Phosphatidate cytidylyltransferase (CDS1, TAM41); EC 2.7.7.41
7. CDP-DG(14:1(11Z)/16:0) + Glycerol 3-phosphate => Cytidine monophosphate + PGP(14:1(11Z)/16:0) + Hydrogen Ion; enzyme: CDP-diacylglycerol--glycerol-3-phosphate 3-phosphatidyltransferase (PGS1); EC 2.7.8.5
8. Water + PGP(14:1(11Z)/16:0) => PG(14:1(11Z)/16:0) + Phosphate; enzyme: Phosphatidylglycerophosphatase GEP4, mitochondrial (GEP4); EC 3.1.3.27
9. PG(14:1(11Z)/16:0) + CDP-DG(16:0/16:0) => Cytidine monophosphate + Hydrogen Ion + CL(14:1(11Z)/16:0/16:1(9Z)/22:1(11Z)); enzyme: Cardiolipin synthase (CMP-forming) (CRD1); EC 2.7.8.41
10. CL(14:1(11Z)/16:0/16:1(9Z)/22:1(11Z)) => CL(14:1(11Z)/16:0/16:1(9Z)/22:1(11Z)) (the change is not specified)
11. CL(14:1(11Z)/16:0/16:1(9Z)/22:1(11Z)) => 1-MLCL(0:0/16:0/16:0/16:0); enzyme: lipase Cldp1 (CENPK1137D_3078)
12. 1-MLCL(0:0/16:0/16:0/16:0) => 2-MLCL(16:0/16:0/16:0/0:0)
13. 2-MLCL(16:0/16:0/16:0/0:0) => 2-MLCL(16:0/16:0/16:0/0:0) (the change is not specified)
14. 2-MLCL(16:0/16:0/16:0/0:0) => CL(14:1(11Z)/16:0/16:1(9Z)/22:1(11Z)); enzyme: transacylase Taz1p (CENPK1137D_1833)

References:
PMID 8196651, PMID 7961476, PMID 15210723, PMID 7476212, PMID 8789261, PMID 9169874, PMID 11544256, PMID 8196765, PMID 24374639, PMID 7608137, PMID 1332308, PMID 8972579, PMID 8203164

Pathway: Cardiolipin Biosynthesis CL(14:1(11Z)/16:0/16:1(9Z)/22:1(11Z)) (SMP0009149, PW010007)